Pathway: Metabolic pathways - Francisella tularensis subsp. holarctica VT68 (part 3 of 5)
KEGG pathway ftv01100
Organism: Francisella tularensis subsp. holarctica VT68 (Prokaryotes > Bacteria > other Gammaproteobacteria > Francisella)
The steps and any description are KEGG's general ones. This genome's genes are matched to them by orthology.

Tetrahydrofolate biosynthesis, GTP => THF (module M00126, partly present)
Step 9: From the product of step 7: 6-(Hydroxymethyl)-7,8-dihydropterin <=> Dihydropteroate. 6-(Hydroxymethyl)-7,8-dihydropterin + 4-Aminobenzoate <=> Dihydropteroate + H2O (R03066, EC 2.5.1.15). Catalysed by 2-amino-4-hydroxy-6-hydroxymethyldihydropteridine diphosphokinase / dihydropteroate synthase: folK.
Step 10: From the product of step 8: 6-Hydroxymethyl-7,8-dihydropterin diphosphate <=> Dihydropteroate. 6-Hydroxymethyl-7,8-dihydropterin diphosphate + 4-Aminobenzoate <=> Diphosphate + Dihydropteroate (R03067, EC 2.5.1.15). Catalysed by 2-amino-4-hydroxy-6-hydroxymethyldihydropteridine diphosphokinase / dihydropteroate synthase: folK.
Step 11: Dihydropteroate <=> Dihydrofolate. ATP + Dihydropteroate + L-Glutamate <=> ADP + Orthophosphate + Dihydrofolate (R02237, EC 6.3.2.12, 6.3.2.17). Catalysed by dihydrofolate synthase / folylpolyglutamate synthase: folC (CH67_1685).
Step 12: Dihydrofolate <=> Tetrahydrofolate. Tetrahydrofolate + NAD+ <=> Dihydrofolate + NADH + H+ (R00936, EC 1.5.1.3). Catalysed by dihydrofolate reductase: dfrA (CH67_501). Alternatively: Tetrahydrofolate + NADP+ <=> Dihydrofolate + NADPH + H+ (R00939, EC 1.5.1.3). Catalysed by dihydrofolate reductase: dfrA.

KDO2-lipid A biosynthesis, Raetz pathway, LpxL-LpxM type (module M00060, partly present)
Step 1: UDP-N-acetyl-alpha-D-glucosamine <=> UDP-3-O-(3-hydroxytetradecanoyl)-N-acetylglucosamine. (3R)-3-Hydroxytetradecanoyl-[acyl-carrier protein] + UDP-N-acetyl-alpha-D-glucosamine <=> Acyl-carrier protein + UDP-3-O-(3-hydroxytetradecanoyl)-N-acetylglucosamine (R04567, EC 2.3.1.129). Catalysed by UDP-N-acetylglucosamine acyltransferase: lpxA (CH67_849).
Step 2: UDP-3-O-(3-hydroxytetradecanoyl)-N-acetylglucosamine <=> UDP-3-O-(3-hydroxytetradecanoyl)-D-glucosamine. UDP-3-O-(3-hydroxytetradecanoyl)-N-acetylglucosamine + H2O <=> UDP-3-O-(3-hydroxytetradecanoyl)-D-glucosamine + Acetate (R04587, EC 3.5.1.108). Catalysed by UDP-3-O-[3-hydroxymyristoyl] N-acetylglucosamine deacetylase: lpxC (CH67_178).
Step 3: UDP-3-O-(3-hydroxytetradecanoyl)-D-glucosamine <=> UDP-2,3-bis(3-hydroxytetradecanoyl)glucosamine. UDP-3-O-(3-hydroxytetradecanoyl)-D-glucosamine + (3R)-3-Hydroxytetradecanoyl-[acyl-carrier protein] <=> UDP-2,3-bis(3-hydroxytetradecanoyl)glucosamine + Acyl-carrier protein (R04550, EC 2.3.1.191). Catalysed by UDP-3-O-[3-hydroxymyristoyl] glucosamine N-acyltransferase: lpxD (CH67_472), lpxD (CH67_847).
Step 4: UDP-2,3-bis(3-hydroxytetradecanoyl)glucosamine <=> Lipid X. UDP-2,3-bis(3-hydroxytetradecanoyl)glucosamine + H2O <=> UMP + Lipid X (R04549, EC 3.6.1.54). Catalysed by UDP-2,3-diacylglucosamine hydrolase: lpxH (CH67_812).
Step 5: UDP-2,3-bis(3-hydroxytetradecanoyl)glucosamine + Lipid X <=> Lipid A disaccharide. UDP-2,3-bis(3-hydroxytetradecanoyl)glucosamine + Lipid X <=> UDP + Lipid A disaccharide (R04606, EC 2.4.1.182). Catalysed by lipid-A-disaccharide synthase: lpxB (CH67_850).
Step 6: Lipid A disaccharide <=> 2,3,2'3'-Tetrakis(3-hydroxytetradecanoyl)-D-glucosaminyl-1,6-beta-D-glucosamine 1,4'-bisphosphate. ATP + Lipid A disaccharide <=> ADP + 2,3,2'3'-Tetrakis(3-hydroxytetradecanoyl)-D-glucosaminyl-1,6-beta-D-glucosamine 1,4'-bisphosphate (R04657, EC 2.7.1.130). Catalysed by tetraacyldisaccharide 4'-kinase: lpxK (CH67_2073).
Step 7: 2,3,2'3'-Tetrakis(3-hydroxytetradecanoyl)-D-glucosaminyl-1,6-beta-D-glucosamine 1,4'-bisphosphate <=> 3-Deoxy-D-manno-octulosonyl-lipid IV(A). 2,3,2'3'-Tetrakis(3-hydroxytetradecanoyl)-D-glucosaminyl-1,6-beta-D-glucosamine 1,4'-bisphosphate + CMP-3-deoxy-D-manno-octulosonate <=> 3-Deoxy-D-manno-octulosonyl-lipid IV(A) + CMP (R04658, EC 2.4.99.12). Catalysed by 3-deoxy-D-manno-octulosonic-acid transferase: CH67_858.
Step 8: 3-Deoxy-D-manno-octulosonyl-lipid IV(A) <=> KDO2-lipid IVA. 3-Deoxy-D-manno-octulosonyl-lipid IV(A) + CMP-3-deoxy-D-manno-octulosonate <=> KDO2-lipid IVA + CMP (R05074, EC 2.4.99.13). Catalysed by 3-deoxy-D-manno-octulosonic-acid transferase: CH67_858.
Step 9: KDO2-lipid IVA <=> Lauroyl-KDO2-lipid IV(A). Dodecanoyl-[acyl-carrier protein] + KDO2-lipid IVA <=> Lauroyl-KDO2-lipid IV(A) + Acyl-carrier protein (R05146, EC 2.3.1.241). Catalysed by Kdo2-lipid IVA lauroyltransferase/acyltransferase: CH67_443, CH67_444.
Step 10: Lauroyl-KDO2-lipid IV(A) <=> KDO2-lipid A. Reaction R05075. No gene is listed for this step.

Glycolysis (Embden-Meyerhof pathway), glucose => pyruvate (module M00001, partly present)
Step 1: alpha-D-Glucose <=> alpha-D-Glucose 6-phosphate. Reaction R01786 (glk, CH67_1651, CH67_1927), as in step 1 of module M00549.
Step 2: alpha-D-Glucose 6-phosphate <=> D-Fructose 6-phosphate (R13199, EC 5.3.1.9). Catalysed by glucose-6-phosphate isomerase: pgi (CH67_1872).
Step 3: D-Fructose 6-phosphate <=> D-Fructose 1,6-bisphosphate. Reaction R00756 or R05805. No gene is listed for this step.
Step 4: D-Fructose 1,6-bisphosphate <=> Glycerone phosphate + D-Glyceraldehyde 3-phosphate. Reaction R01068 (fba), as in step 7 of module M00003.
Step 5: Glycerone phosphate <=> D-Glyceraldehyde 3-phosphate. Reaction R01015 (tpiA), as in step 6 of module M00003.
Step 6: D-Glyceraldehyde 3-phosphate <=> 3-Phospho-D-glyceroyl phosphate. Reaction R01061 (gap), as in step 5 of module M00003.
Step 7: 3-Phospho-D-glyceroyl phosphate <=> 3-Phospho-D-glycerate. Reaction R01512 (CH67_1502), as in step 4 of module M00003.
Step 8: 3-Phospho-D-glycerate <=> 2-Phospho-D-glycerate. Reaction R01518 (gpmI), as in step 3 of module M00003.
Step 9: 2-Phospho-D-glycerate <=> Phosphoenolpyruvate. Reaction R00658 (eno), as in step 2 of module M00003.
Step 10: Phosphoenolpyruvate <=> Pyruvate. ATP + Pyruvate <=> ADP + Phosphoenolpyruvate (R00200, EC 2.7.1.40). Catalysed by pyruvate kinase: pyk (CH67_1503).

Heme biosynthesis, plants and bacteria, glutamate => heme (module M00121, partly present)
Step 1: L-Glutamate <=> L-Glutamyl-tRNA(Glu). tRNA(Glu) + L-Glutamate + ATP <=> L-Glutamyl-tRNA(Glu) + Diphosphate + AMP (R05578, EC 6.1.1.17). Catalysed by glutamyl-tRNA synthetase: gltX (CH67_494).
Step 2: L-Glutamyl-tRNA(Glu) <=> (S)-4-Amino-5-oxopentanoate. L-Glutamyl-tRNA(Glu) + NADPH + H+ <=> (S)-4-Amino-5-oxopentanoate + tRNA(Glu) + NADP+ (R04109, EC 1.2.1.70). Catalysed by glutamyl-tRNA reductase: hemA (CH67_2136).
Step 3: (S)-4-Amino-5-oxopentanoate <=> 5-Aminolevulinate. 5-Aminolevulinate <=> (S)-4-Amino-5-oxopentanoate (R02272, EC 5.4.3.8). Catalysed by glutamate-1-semialdehyde 2,1-aminomutase: hemL (CH67_1658).
Step 4: 5-Aminolevulinate <=> Porphobilinogen. 2 5-Aminolevulinate <=> Porphobilinogen + 2 H2O (R00036, EC 4.2.1.24). Catalysed by porphobilinogen synthase: CH67_2003.
Step 5: Porphobilinogen <=> Hydroxymethylbilane. 4 Porphobilinogen + H2O <=> Hydroxymethylbilane + 4 Ammonia (R00084, EC 2.5.1.61). Catalysed by hydroxymethylbilane synthase: hemC (CH67_406).
Step 6: Hydroxymethylbilane <=> Uroporphyrinogen III. Hydroxymethylbilane <=> Uroporphyrinogen III + H2O (R03165, EC 4.2.1.75). Catalysed by uroporphyrinogen-III synthase: CH67_972.
Step 7: Uroporphyrinogen III <=> Coproporphyrinogen III. Uroporphyrinogen III <=> Coproporphyrinogen III + 4 CO2 (R03197, EC 4.1.1.37). Catalysed by uroporphyrinogen decarboxylase: hemE (CH67_82).
Step 8: Coproporphyrinogen III <=> Protoporphyrinogen IX. Coproporphyrinogen III + Oxygen <=> Protoporphyrinogen IX + 2 CO2 + 2 H2O (R03220, EC 1.3.3.3). Catalysed by coproporphyrinogen III oxidase: CH67_1364.
Step 9: Protoporphyrinogen IX <=> Protoporphyrin. Reaction R03222 or R09489 or R12605. No gene is listed for this step.
Step 10: Protoporphyrin <=> Heme. Protoporphyrin + Fe2+ <=> Heme + 2 H+ (R00310, EC 4.98.1.1). Catalysed by protoporphyrin/coproporphyrin ferrochelatase: hemH (CH67_1156).

Riboflavin biosynthesis, plants and bacteria, GTP => riboflavin/FMN/FAD (module M00125, partly present)
Step 1: GTP <=> 2,5-Diamino-6-(5-phospho-D-ribosylamino)pyrimidin-4(3H)-one. GTP + 4 H2O <=> Formate + 2,5-Diamino-6-(5-phospho-D-ribosylamino)pyrimidin-4(3H)-one + 2 Orthophosphate (R00425, EC 3.5.4.25). Catalysed by 3,4-dihydroxy 2-butanone 4-phosphate synthase / GTP cyclohydrolase II: ribB (CH67_332).
Step 2: 2,5-Diamino-6-(5-phospho-D-ribosylamino)pyrimidin-4(3H)-one <=> 5-Amino-6-(5'-phosphoribosylamino)uracil. 2,5-Diamino-6-(5-phospho-D-ribosylamino)pyrimidin-4(3H)-one + H2O <=> 5-Amino-6-(5'-phosphoribosylamino)uracil + Ammonia (R03459, EC 3.5.4.26). Catalysed by diaminohydroxyphosphoribosylaminopyrimidine deaminase / 5-amino-6-(5-phosphoribosylamino)uracil reductase: ribD (CH67_334).
Step 3: 5-Amino-6-(5'-phosphoribosylamino)uracil <=> 5-Amino-6-(5'-phospho-D-ribitylamino)uracil. 5-Amino-6-(5'-phospho-D-ribitylamino)uracil + NADP+ <=> 5-Amino-6-(5'-phosphoribosylamino)uracil + NADPH + H+ (R03458, EC 1.1.1.193). Catalysed by diaminohydroxyphosphoribosylaminopyrimidine deaminase / 5-amino-6-(5-phosphoribosylamino)uracil reductase: ribD.
Step 4: 5-Amino-6-(5'-phospho-D-ribitylamino)uracil <=> 5-Amino-6-(1-D-ribitylamino)uracil. Reaction R07280. No gene is listed for this step.
Step 5: New starting compound: D-Ribulose 5-phosphate <=> L-3,4-Dihydroxybutan-2-one 4-phosphate. D-Ribulose 5-phosphate <=> L-3,4-Dihydroxybutan-2-one 4-phosphate + Formate (R07281, EC 4.1.99.12). Catalysed by 3,4-dihydroxy 2-butanone 4-phosphate synthase / GTP cyclohydrolase II: ribB.
Step 6: 5-Amino-6-(1-D-ribitylamino)uracil + L-3,4-Dihydroxybutan-2-one 4-phosphate <=> 6,7-Dimethyl-8-(D-ribityl)lumazine. 5-Amino-6-(1-D-ribitylamino)uracil + L-3,4-Dihydroxybutan-2-one 4-phosphate <=> 6,7-Dimethyl-8-(D-ribityl)lumazine + 2 H2O + Orthophosphate (R04457, EC 2.5.1.78). Catalysed by 6,7-dimethyl-8-ribityllumazine synthase: ribH (CH67_331).
Step 7: 6,7-Dimethyl-8-(D-ribityl)lumazine <=> Riboflavin. 2 6,7-Dimethyl-8-(D-ribityl)lumazine <=> Riboflavin + 5-Amino-6-(1-D-ribitylamino)uracil (R00066, EC 2.5.1.9). Catalysed by riboflavin synthase: ribE (CH67_333).
Step 8: Riboflavin <=> FMN. ATP + Riboflavin <=> ADP + FMN (R00549, EC 2.7.1.26). Catalysed by riboflavin kinase / FMN adenylyltransferase: ribF (CH67_727).
Step 9: FMN <=> FAD. ATP + FMN <=> Diphosphate + FAD (R00161, EC 2.7.7.2). Catalysed by riboflavin kinase / FMN adenylyltransferase: ribF.

Ubiquinone biosynthesis, prokaryotes, chorismate (+ polyprenyl-PP) => ubiquinol (module M00117, partly present)
Step 1: Chorismate <=> 4-Hydroxybenzoate. 4-Hydroxybenzoate + Pyruvate <=> Chorismate (R01302, EC 4.1.3.40). Catalysed by chorismate lyase: CH67_644.
Step 2: 4-Hydroxybenzoate + all-trans-Polyprenyl diphosphate <=> 4-Hydroxy-3-polyprenylbenzoate. all-trans-Polyprenyl diphosphate + 4-Hydroxybenzoate <=> 4-Hydroxy-3-polyprenylbenzoate + Diphosphate (R05000, EC 2.5.1.39). Catalysed by 4-hydroxybenzoate polyprenyltransferase: ubiA (CH67_643).
Step 3: 4-Hydroxy-3-polyprenylbenzoate <=> 2-Polyprenylphenol. Reaction R04985. No gene is listed for this step.
Step 4: 2-Polyprenylphenol <=> 2-Polyprenyl-6-hydroxyphenol. 2-Polyprenylphenol + NADPH + H+ + Oxygen <=> 2-Polyprenyl-6-hydroxyphenol + NADP+ + H2O (R08768, EC 1.14.13.240). Catalysed by 2-polyprenylphenol 6-hydroxylase: CH67_1052.
Step 5: 2-Polyprenyl-6-hydroxyphenol <=> 2-Polyprenyl-6-methoxyphenol. 2-Polyprenyl-6-hydroxyphenol + S-Adenosyl-L-methionine <=> 2-Polyprenyl-6-methoxyphenol + S-Adenosyl-L-homocysteine (R08769, EC 2.1.1.222). Catalysed by 2-polyprenyl-6-hydroxyphenyl methylase / 3-demethylubiquinone-9 3-methyltransferase: ubiG (CH67_2042).
Step 6: 2-Polyprenyl-6-methoxyphenol <=> 2-Methoxy-6-all-trans-polyprenyl-1,4-benzoquinol. 2-Polyprenyl-6-methoxyphenol + Oxygen <=> 2-Methoxy-6-all-trans-polyprenyl-1,4-benzoquinol + H2O (R12658, EC 1.14.13.-). Catalysed by 2-octaprenyl-6-methoxyphenol hydroxylase: CH67_1051.
Step 7: 2-Methoxy-6-all-trans-polyprenyl-1,4-benzoquinol <=> 5-Methoxy-2-methyl-3-(all-trans-polyprenyl)benzene-1,4-diol. S-Adenosyl-L-methionine + 2-Methoxy-6-all-trans-polyprenyl-1,4-benzoquinol <=> S-Adenosyl-L-homocysteine + 5-Methoxy-2-methyl-3-(all-trans-polyprenyl)benzene-1,4-diol (R09737, EC 2.1.1.201). Catalysed by demethylmenaquinone methyltransferase / 2-methoxy-6-polyprenyl-1,4-benzoquinol methylase: CH67_696.
Step 8: 5-Methoxy-2-methyl-3-(all-trans-polyprenyl)benzene-1,4-diol <=> 3-Demethylubiquinol. 5-Methoxy-2-methyl-3-(all-trans-polyprenyl)benzene-1,4-diol + Reduced acceptor + Oxygen <=> 3-Demethylubiquinol + Acceptor + H2O (R12067, EC 1.14.99.60). Catalysed by 3-demethoxyubiquinol 3-hydroxylase: CH67_1329.
Step 9: 3-Demethylubiquinol <=> Ubiquinol. S-Adenosyl-L-methionine + 3-Demethylubiquinol <=> S-Adenosyl-L-homocysteine + Ubiquinol (R12657, EC 2.1.1.64). Catalysed by 2-polyprenyl-6-hydroxyphenyl methylase / 3-demethylubiquinone-9 3-methyltransferase: ubiG.

C5 isoprenoid biosynthesis, non-mevalonate pathway (module M00096, partly present)
Step 1: D-Glyceraldehyde 3-phosphate + Pyruvate <=> 1-Deoxy-D-xylulose 5-phosphate. Pyruvate + D-Glyceraldehyde 3-phosphate <=> 1-Deoxy-D-xylulose 5-phosphate + CO2 (R05636, EC 2.2.1.7). Catalysed by 1-deoxy-D-xylulose-5-phosphate synthase: dxs (CH67_1417).
Step 2: 1-Deoxy-D-xylulose 5-phosphate <=> 2-C-Methyl-D-erythritol 4-phosphate. 2-C-Methyl-D-erythritol 4-phosphate + NADP+ <=> 1-Deoxy-D-xylulose 5-phosphate + NADPH + H+ (R05688, EC 1.1.1.267). Catalysed by 1-deoxy-D-xylulose-5-phosphate reductoisomerase: dxr (CH67_844).
Step 3: 2-C-Methyl-D-erythritol 4-phosphate <=> 4-(Cytidine 5'-diphospho)-2-C-methyl-D-erythritol. 2-C-Methyl-D-erythritol 4-phosphate + CTP <=> 4-(Cytidine 5'-diphospho)-2-C-methyl-D-erythritol + Diphosphate (R05633, EC 2.7.7.60). Catalysed by 2-C-methyl-D-erythritol 4-phosphate cytidylyltransferase: ispD (CH67_1922).
Step 4: 4-(Cytidine 5'-diphospho)-2-C-methyl-D-erythritol <=> 2-Phospho-4-(cytidine 5'-diphospho)-2-C-methyl-D-erythritol. 4-(Cytidine 5'-diphospho)-2-C-methyl-D-erythritol + ATP <=> 2-Phospho-4-(cytidine 5'-diphospho)-2-C-methyl-D-erythritol + ADP (R05634, EC 2.7.1.148). Catalysed by 4-diphosphocytidyl-2-C-methyl-D-erythritol kinase: ispE (CH67_419).
Step 5: 2-Phospho-4-(cytidine 5'-diphospho)-2-C-methyl-D-erythritol <=> 2-C-Methyl-D-erythritol 2,4-cyclodiphosphate. 2-Phospho-4-(cytidine 5'-diphospho)-2-C-methyl-D-erythritol <=> 2-C-Methyl-D-erythritol 2,4-cyclodiphosphate + CMP (R05637, EC 4.6.1.12). Catalysed by 2-C-methyl-D-erythritol 2,4-cyclodiphosphate synthase: ispF (CH67_1168).
Step 6: 2-C-Methyl-D-erythritol 2,4-cyclodiphosphate <=> 1-Hydroxy-2-methyl-2-butenyl 4-diphosphate. 2-C-Methyl-D-erythritol 2,4-cyclodiphosphate + 2 Reduced ferredoxin <=> 1-Hydroxy-2-methyl-2-butenyl 4-diphosphate + H2O + 2 Oxidized ferredoxin (R08689, EC 1.17.7.1). Catalysed by (E)-4-hydroxy-3-methylbut-2-enyl-diphosphate synthase: ispG (CH67_1212). Alternatively: 1-Hydroxy-2-methyl-2-butenyl 4-diphosphate + H2O + Oxidized flavodoxin <=> 2-C-Methyl-D-erythritol 2,4-cyclodiphosphate + Reduced flavodoxin (R10859, EC 1.17.7.3). Catalysed by (E)-4-hydroxy-3-methylbut-2-enyl-diphosphate synthase: ispG.
Step 7: 1-Hydroxy-2-methyl-2-butenyl 4-diphosphate <=> Isopentenyl diphosphate. 1-Hydroxy-2-methyl-2-butenyl 4-diphosphate + 2 Reduced ferredoxin + 2 H+ <=> Isopentenyl diphosphate + 2 Oxidized ferredoxin + H2O (R05884, EC 1.17.7.4). Catalysed by 4-hydroxy-3-methylbut-2-en-1-yl diphosphate reductase: ispH (CH67_612).
Step 8: Isopentenyl diphosphate <=> Dimethylallyl diphosphate. Reaction R01123. No gene is listed for this step.

De novo pyrimidine biosynthesis, glutamine (+ PRPP) => UMP (module M00051, partly present)
Step 1: L-Glutamine <=> Carbamoyl phosphate. 2 ATP + L-Glutamine + HCO3- + H2O <=> 2 ADP + Orthophosphate + L-Glutamate + Carbamoyl phosphate (R00575, EC 6.3.5.5). Catalysed by carbamoyl-phosphate synthase large subunit: carB (CH67_284); carbamoyl-phosphate synthase small subunit: carA (CH67_285).
Step 2: Carbamoyl phosphate <=> N-Carbamoyl-L-aspartate. Carbamoyl phosphate + L-Aspartate <=> Orthophosphate + N-Carbamoyl-L-aspartate (R01397, EC 2.1.3.2). Catalysed by aspartate carbamoyltransferase catalytic subunit: pyrB (CH67_283).
Step 3: N-Carbamoyl-L-aspartate <=> (S)-Dihydroorotate. (S)-Dihydroorotate + H2O <=> N-Carbamoyl-L-aspartate (R01993, EC 3.5.2.3). Catalysed by dihydroorotase: CH67_289.
Step 4: (S)-Dihydroorotate <=> Orotate. (S)-Dihydroorotate + Quinone <=> Orotate + Hydroquinone (R01868, EC 1.3.5.2). Catalysed by dihydroorotate dehydrogenase: CH67_302.
Step 5: Orotate + 5-Phospho-alpha-D-ribose 1-diphosphate <=> Orotidine 5'-phosphate. Orotidine 5'-phosphate + Diphosphate <=> Orotate + 5-Phospho-alpha-D-ribose 1-diphosphate (R01870, EC 2.4.2.10). Catalysed by orotate phosphoribosyltransferase: pyrE (CH67_813).
Step 6: Orotidine 5'-phosphate <=> UMP. Orotidine 5'-phosphate <=> UMP + CO2 (R00965, EC 4.1.1.23). Catalysed by orotidine-5'-phosphate decarboxylase: pyrF (CH67_301).

NAD biosynthesis, aspartate => quinolinate => NAD (module M00115, partly present)
Step 1: L-Aspartate <=> Iminoaspartate. L-Aspartate + Oxygen <=> Iminoaspartate + Hydrogen peroxide (R00481, EC 1.4.3.16). Catalysed by L-aspartate oxidase: nadB (CH67_1778).
Step 2: Iminoaspartate <=> Quinolinate. Quinolinate + 2 H2O + Orthophosphate <=> Iminoaspartate + Glycerone phosphate (R04292, EC 2.5.1.72). Catalysed by quinolinate synthase: nadA (CH67_1780).
Step 3: Quinolinate <=> Nicotinate D-ribonucleotide. Nicotinate D-ribonucleotide + Diphosphate + CO2 <=> Quinolinate + 5-Phospho-alpha-D-ribose 1-diphosphate (R03348, EC 2.4.2.19). Catalysed by nicotinate-nucleotide pyrophosphorylase (carboxylating): nadC (CH67_1779).
Step 4: Nicotinate D-ribonucleotide <=> Deamino-NAD+. ATP + Nicotinate D-ribonucleotide <=> Diphosphate + Deamino-NAD+ (R03005, EC 2.7.7.1). Catalysed by bifunctional NMN adenylyltransferase/nudix hydrolase: CH67_753.
Step 5: Deamino-NAD+ <=> NAD+. ATP + Deamino-NAD+ + Ammonia <=> AMP + Diphosphate + NAD+ (R00189, EC 6.3.1.5). Catalysed by NAD+ synthase: nadE (CH67_1008).

Pantothenate biosynthesis, valine/L-aspartate => pantothenate (module M00119, partly present)
Step 1: L-Valine <=> 3-Methyl-2-oxobutanoic acid. Reaction R01214 (ilvE), as in step 5 of module M00019.
Step 2: 3-Methyl-2-oxobutanoic acid <=> 2-Dehydropantoate. 5,10-Methylenetetrahydrofolate + 3-Methyl-2-oxobutanoic acid + H2O <=> Tetrahydrofolate + 2-Dehydropantoate (R01226, EC 2.1.2.11). Catalysed by 3-methyl-2-oxobutanoate hydroxymethyltransferase: panB (CH67_994).
Step 3: 2-Dehydropantoate <=> (R)-Pantoate. (R)-Pantoate + NADP+ <=> 2-Dehydropantoate + NADPH + H+ (R02472, EC 1.1.1.169). Catalysed by 2-dehydropantoate 2-reductase: CH67_995.
Step 4: New starting compound: L-Aspartate <=> beta-Alanine. L-Aspartate <=> beta-Alanine + CO2 (R00489, EC 4.1.1.11, 4.1.1.15). Catalysed by aspartate 1-decarboxylase: panD (CH67_992); glutamate decarboxylase: CH67_133.
Step 5: (R)-Pantoate + beta-Alanine <=> Pantothenate. ATP + (R)-Pantoate + beta-Alanine <=> AMP + Diphosphate + Pantothenate (R02473, EC 6.3.2.1). Catalysed by pantoate--beta-alanine ligase: panC (CH67_993).

Phenylalanine biosynthesis, chorismate => phenylpyruvate => phenylalanine (module M00024, partly present)
Step 1: Chorismate <=> Prephenate (R01715, EC 5.4.99.5). Catalysed by chorismate mutase: aroH (CH67_613).
Step 2: Prephenate <=> Phenylpyruvate. Prephenate <=> Phenylpyruvate + H2O + CO2 (R01373, EC 4.2.1.51, 4.2.1.91). Catalysed by cyclohexadienyl dehydratase: CH67_462; prephenate dehydratase: pheA (CH67_1712).
Step 3: Phenylpyruvate <=> L-Phenylalanine. L-Phenylalanine + 2-Oxoglutarate <=> Phenylpyruvate + L-Glutamate (R00694, EC 2.6.1.1). Catalysed by aspartate aminotransferase: CH67_1119, CH67_676.

Tyrosine biosynthesis, chorismate => HPP => tyrosine (module M00025, partly present)
Step 1: Chorismate <=> Prephenate. Reaction R01715 (aroH), as in step 1 of module M00024.
Step 2: Prephenate <=> 3-(4-Hydroxyphenyl)pyruvate. Prephenate + NAD+ <=> 3-(4-Hydroxyphenyl)pyruvate + CO2 + NADH + H+ (R01728, EC 1.3.1.12). Catalysed by prephenate dehydrogenase: CH67_304.
Step 3: 3-(4-Hydroxyphenyl)pyruvate <=> L-Tyrosine. L-Tyrosine + 2-Oxoglutarate <=> 3-(4-Hydroxyphenyl)pyruvate + L-Glutamate (R00734, EC 2.6.1.1). Catalysed by aspartate aminotransferase: CH67_1119, CH67_676.

Polyamine biosynthesis, arginine => agmatine => putrescine => spermidine (module M00133, partly present)
Step 1: L-Arginine <=> Agmatine. L-Arginine <=> Agmatine + CO2 (R00566, EC 4.1.1.19). Catalysed by arginine decarboxylase: CH67_804.
Step 2: Agmatine <=> Putrescine. Reaction R01157. No gene is listed for this step.
Step 3: New starting compound: S-Adenosyl-L-methionine <=> S-Adenosylmethioninamine. S-Adenosyl-L-methionine + H+ <=> S-Adenosylmethioninamine + CO2 (R00178, EC 4.1.1.50). Catalysed by S-adenosylmethionine decarboxylase: speD (CH67_801).
Step 4: S-Adenosylmethioninamine + Putrescine <=> Spermidine. S-Adenosylmethioninamine + Putrescine <=> 5'-Methylthioadenosine + Spermidine (R01920, EC 2.5.1.16). Catalysed by spermidine synthase: speE (CH67_802).

C1-unit interconversion, prokaryotes (module M00140, partly present)
Step 1: Tetrahydrofolate <=> 5,10-Methylenetetrahydrofolate. 5,10-Methylenetetrahydrofolate + Glycine + H2O <=> Tetrahydrofolate + L-Serine (R00945, EC 2.1.2.1). Catalysed by glycine hydroxymethyltransferase: CH67_1027.
Step 2: 5,10-Methylenetetrahydrofolate <=> 5,10-Methenyltetrahydrofolate. 5,10-Methylenetetrahydrofolate + NADP+ <=> 5,10-Methenyltetrahydrofolate + NADPH (R01220, EC 1.5.1.5). Catalysed by methylenetetrahydrofolate dehydrogenase (NADP+) / methenyltetrahydrofolate cyclohydrolase: folD (CH67_684).
Step 3: 5,10-Methenyltetrahydrofolate <=> 10-Formyltetrahydrofolate. 5,10-Methenyltetrahydrofolate + H2O <=> 10-Formyltetrahydrofolate + H+ (R01655, EC 3.5.4.9). Catalysed by methylenetetrahydrofolate dehydrogenase (NADP+) / methenyltetrahydrofolate cyclohydrolase: folD.
Step 4: 10-Formyltetrahydrofolate <=> Tetrahydrofolate. Reaction R00943. No gene is listed for this step.

Leucine biosynthesis, 2-oxoisovalerate => 2-oxoisocaproate (module M00432, partly present)
Step 1: 3-Methyl-2-oxobutanoic acid + Acetyl-CoA <=> alpha-Isopropylmalate. alpha-Isopropylmalate + CoA <=> Acetyl-CoA + 3-Methyl-2-oxobutanoic acid + H2O (R01213, EC 2.3.3.13). Catalysed by 2-isopropylmalate synthase: CH67_392.
Step 2: alpha-Isopropylmalate => (2R,3S)-3-Isopropylmalate. alpha-Isopropylmalate <=> 2-Isopropylmaleate + H2O (R03968, EC 4.2.1.33). Catalysed by 3-isopropylmalate/(R)-2-methylmalate dehydratase large subunit: leuC (CH67_163); 3-isopropylmalate/(R)-2-methylmalate dehydratase small subunit: leuD (CH67_162). Then: (2R,3S)-3-Isopropylmalate <=> 2-Isopropylmaleate + H2O (R04001, EC 4.2.1.33). Catalysed by 3-isopropylmalate/(R)-2-methylmalate dehydratase large subunit: leuC; 3-isopropylmalate/(R)-2-methylmalate dehydratase small subunit: leuD.
Step 3: (2R,3S)-3-Isopropylmalate <=> 4-Methyl-2-oxopentanoate. Reaction R04426 then R01652. No gene is listed for this step.

C10-C20 isoprenoid biosynthesis, bacteria (module M00364, partly present)
Step 1: Dimethylallyl diphosphate + Isopentenyl diphosphate <=> Geranyl diphosphate. Dimethylallyl diphosphate + Isopentenyl diphosphate <=> Diphosphate + Geranyl diphosphate (R01658, EC 2.5.1.1). Catalysed by farnesyl diphosphate synthase: CH67_857.
Step 2: Geranyl diphosphate + Isopentenyl diphosphate <=> trans,trans-Farnesyl diphosphate. Geranyl diphosphate + Isopentenyl diphosphate <=> Diphosphate + trans,trans-Farnesyl diphosphate (R02003, EC 2.5.1.10). Catalysed by farnesyl diphosphate synthase: CH67_857.
Step 3: trans,trans-Farnesyl diphosphate + Isopentenyl diphosphate <=> Geranylgeranyl diphosphate. Reaction R02061. No gene is listed for this step.

dTDP-L-Rha biosynthesis, Glc-1P => dTDP-L-Rha (module M00793, partly present)
Step 1: D-Glucose 1-phosphate <=> dTDP-glucose. dTTP + D-Glucose 1-phosphate <=> Diphosphate + dTDP-glucose (R02328, EC 2.7.7.24). Catalysed by glucose-1-phosphate thymidylyltransferase: rfbA (CH67_918).
Step 2: dTDP-glucose <=> dTDP-4-oxo-6-deoxy-D-glucose. dTDP-glucose <=> dTDP-4-oxo-6-deoxy-D-glucose + H2O (R06513, EC 4.2.1.46). Catalysed by dTDP-glucose 4,6-dehydratase: rfbB (CH67_919).
Step 3: dTDP-4-oxo-6-deoxy-D-glucose <=> dTDP-4-dehydro-beta-L-rhamnose. Reaction R06514. No gene is listed for this step.
Step 4: dTDP-4-dehydro-beta-L-rhamnose <=> dTDP-L-rhamnose. Reaction R02777. No gene is listed for this step.

Further reactions
3-Oxo-OPC8-CoA <=> OPC6-CoA. OPC6-CoA + Acetyl-CoA <=> CoA + 3-Oxo-OPC8-CoA (R07891, EC 2.3.1.16). Catalysed by acetyl-CoA acyltransferase: CH67_896.
3-Oxo-OPC6-CoA <=> OPC4-CoA. OPC4-CoA + Acetyl-CoA <=> CoA + 3-Oxo-OPC6-CoA (R07895, EC 2.3.1.16). Catalysed by acetyl-CoA acyltransferase: CH67_896.
3-Oxo-OPC4-CoA <=> (+)-7-Isojasmonic acid CoA. (+)-7-Isojasmonic acid CoA + Acetyl-CoA <=> CoA + 3-Oxo-OPC4-CoA (R07899, EC 2.3.1.16). Catalysed by acetyl-CoA acyltransferase: CH67_896.
Pyruvate <=> Phosphoenolpyruvate. ATP + Pyruvate + Orthophosphate <=> AMP + Phosphoenolpyruvate + Diphosphate (R00206, EC 2.7.9.1). Catalysed by pyruvate, orthophosphate dikinase: ppdK (CH67_395).
2-Oxoglutarate <=> L-Glutamate. L-Glutamate + NADP+ + H2O <=> 2-Oxoglutarate + Ammonia + NADPH + H+ (R00248, EC 1.4.1.4). Catalysed by glutamate dehydrogenase (NADP+): gdh (CH67_549).
D-Erythrose 4-phosphate + Glycerone phosphate <=> Sedoheptulose 1,7-bisphosphate. Sedoheptulose 1,7-bisphosphate <=> Glycerone phosphate + D-Erythrose 4-phosphate (R01829, EC 4.1.2.13). Catalysed by fructose-bisphosphate aldolase, class II: fba.
L-Methionine <=> S-Adenosyl-L-methionine. Orthophosphate + Diphosphate + S-Adenosyl-L-methionine <=> ATP + L-Methionine + H2O (R00177, EC 2.5.1.6). Catalysed by S-adenosylmethionine synthetase: metK (CH67_2153).
5'-Methylthioadenosine <=> 5-Methylthio-D-ribose. 5'-Methylthioadenosine + H2O <=> Adenine + 5-Methylthio-D-ribose (R01401, EC 3.2.2.9). Catalysed by adenosylhomocysteine/aminodeoxyfutalosine nucleosidase: mtnN (CH67_765).
5'-Methylthioadenosine <=> S-Methyl-5-thio-D-ribose 1-phosphate. 5'-Methylthioadenosine + Orthophosphate <=> Adenine + S-Methyl-5-thio-D-ribose 1-phosphate (R01402, EC 2.4.2.28). Catalysed by purine-nucleoside/S-methyl-5'-thioadenosine phosphorylase / adenosine deaminase: CH67_1213.
D-Glycerate <=> 2-Phospho-D-glycerate. D-Glycerate + ATP <=> 2-Phospho-D-glycerate + ADP (R08572, EC 2.7.1.165). Catalysed by glycerate 2-kinase: CH67_1855.
alpha-D-Glucose 6-phosphate <=> beta-D-Glucose 6-phosphate (R02739, EC 5.3.1.9). Catalysed by glucose-6-phosphate isomerase: pgi.
2-Phosphoglycolate <=> Glycolate. 2-Phosphoglycolate + H2O <=> Glycolate + Orthophosphate (R01334, EC 3.1.3.18). Catalysed by phosphoglycolate phosphatase: CH67_1967.
Glycolate + Oxygen <=> Glyoxylate + Hydrogen peroxide (R00475, EC 1.1.3.15). Catalysed by glycolate dehydrogenase FAD-linked subunit: CH67_1122, CH67_1123.
Uridine <=> alpha-D-Ribose 1-phosphate. Uridine + Orthophosphate <=> Uracil + alpha-D-Ribose 1-phosphate (R01876, EC 2.4.2.3). Catalysed by uridine phosphorylase: CH67_1883.
Guanosine <=> alpha-D-Ribose 1-phosphate. Guanosine + Orthophosphate <=> Guanine + alpha-D-Ribose 1-phosphate (R02147, EC 2.4.2.1). Catalysed by purine-nucleoside phosphorylase: deoD (CH67_1859); purine-nucleoside/S-methyl-5'-thioadenosine phosphorylase / adenosine deaminase: CH67_1213.
Demethylmenaquinol <=> Menaquinol. Demethylmenaquinol + S-Adenosyl-L-methionine <=> Menaquinol + S-Adenosyl-L-homocysteine (R09736, EC 2.1.1.163). Catalysed by demethylmenaquinone methyltransferase / 2-methoxy-6-polyprenyl-1,4-benzoquinol methylase: CH67_696.
meso-2,6-Diaminoheptanedioate <=> L-Lysine. meso-2,6-Diaminoheptanedioate <=> L-Lysine + CO2 (R00451, EC 4.1.1.20). Catalysed by diaminopimelate decarboxylase: CH67_105, lysA (CH67_553).
3-Oxoadipyl-CoA <=> Succinyl-CoA. Succinyl-CoA + Acetyl-CoA <=> CoA + 3-Oxoadipyl-CoA (R00829, EC 2.3.1.16). Catalysed by acetyl-CoA acyltransferase: CH67_896.
Coproporphyrin III <=> Fe-coproporphyrin III. Fe-coproporphyrin III + 2 H+ <=> Coproporphyrin III + Fe2+ (R11329, EC 4.99.1.9). Catalysed by protoporphyrin/coproporphyrin ferrochelatase: hemH.
(Z)-But-2-ene-1,2,3-tricarboxylate <=> (2S,3R)-3-Hydroxybutane-1,2,3-tricarboxylate. (2S,3R)-3-Hydroxybutane-1,2,3-tricarboxylate <=> (Z)-But-2-ene-1,2,3-tricarboxylate + H2O (R04425, EC 4.2.1.99). Catalysed by aconitate hydratase A / 2-methylisocitrate dehydratase: acnA.
L-Leucine <=> 4-Methyl-2-oxopentanoate. L-Leucine + 2-Oxoglutarate <=> 4-Methyl-2-oxopentanoate + L-Glutamate (R01090, EC 2.6.1.42). Catalysed by branched-chain amino acid aminotransferase: ilvE.
Oxaloacetate <=> L-Aspartate. L-Aspartate + 2-Oxoglutarate <=> Oxaloacetate + L-Glutamate (R00355, EC 2.6.1.1). Catalysed by aspartate aminotransferase: CH67_1119, CH67_676.
Anthraniloyl-CoA <=> 2-Methylquinolin-4-ol. Anthraniloyl-CoA + 2 Malonyl-CoA <=> 2-Methylquinolin-4-ol + 3 CO2 + 3 CoA (R12049, EC 2.3.1.-). Catalysed by acyl carrier protein: acpP (CH67_1493).
